bin88.mdl (vicru93/Community-scale-metabolic-modelling-in-AD): Histidine metabolism
Organism: an organism or community that the file does not name
15 reactions and 9 genes.
The model file names no subsystems; reactions are grouped by the subsystem or pathway that their identifiers have in BiGG, VMH, KEGG or MetaCyc, so a group may be only a fragment of its pathway.

1. 4-imidazolone-5-propanoate amidohydrolase, EC 3.5.2.7
   H2O + H+ + 4-Imidazolone-5-propanoate -> N-Formimino-L-glutamate  (cytosol)
   Genes: bin88.fa_assembly.RAST.CDS.706_mRNA and bin88.fa_assembly.RAST.CDS.706
   Rhea 23661, 23663; KEGG R02288; MetaNetX MNXR137949

2. 5-Formiminotetrahydrofolate:L-glutamate N-formiminotransferase, EC 2.1.2.5
   L-Glutamate + 5-Formiminotetrahydrofolate <-> Tetrahydrofolate + N-Formimino-L-glutamate  (cytosol)
   Genes: bin88.fa_assembly.RAST.CDS.1202 or bin88.fa_assembly.RAST.CDS.1202
   Rhea 15100; KEGG R02287; MetaNetX MNXR139093

3. Imidazole acetaldehyde:NAD+ oxidoreductase, EC 1.2.1.3
   H2O + NAD + Imidazole acetaldehyde -> NADH + 2 H+ + 4-Imidazoleacetate  (cytosol)
   Genes: bin88.fa_assembly.RAST.CDS.802 and bin88.fa_assembly.RAST.CDS.802_mRNA
   Rhea 31060, 31062; KEGG R04065; MetaNetX MNXR95745

4. 4,5-Dihydro-4-oxo-5-imidazolepropanoate hydro-lyase, EC 4.2.1.49
   H+ + 4-Imidazolone-5-propanoate <-> H2O + Urocanate  (cytosol)
   Genes: bin88.fa_assembly.RAST.CDS.2388_mRNA and bin88.fa_assembly.RAST.CDS.2388
   Rhea 13104, 13103; KEGG R02914; MetaNetX MNXR105150

5. 1-(5-phospho-D-ribosyl)-ATP:diphosphate phospho-alpha-D-ribosyl-transferase, EC 2.4.2.17
   ATP + PRPP -> Phosphoribosyl-ATP + PPi + H+  (cytosol)
   Rhea 18476; KEGG R01071; MetaNetX MNXR96132, MNXR139023

6. Phosphoribosyl-ATP pyrophosphohydrolase, EC 3.6.1.31
   H2O + Phosphoribosyl-ATP -> PPi + 2 H+ + Phosphoribosyl-AMP  (cytosol)
   Rhea 22829, 22831; KEGG R04035; MetaNetX MNXR103155, MNXR139237

7. 1-(5-phospho-D-ribosyl)-AMP 1,6-hydrolase, EC 3.5.4.19
   Phosphoribosyl-AMP + H2O -> phosphoribosylformiminoaicar-phosphate  (cytosol)
   Rhea 20052, 20050; KEGG R04037; MetaNetX MNXR103154

8. N-(5'-Phospho-D-ribosylformimino)-5-amino-1- (5''-phospho-D-ribosyl)-4-imidazolecarboxamide ketol-isomerase, EC 5.3.1.16
   H+ + phosphoribosylformiminoaicar-phosphate -> phosphoribulosylformimino-AICAR-phosphate  (cytosol)
   Rhea 15470, 15472; KEGG R04640; MetaNetX MNXR103169

9. Imidazole-glycerol-3-phosphate synthase, EC 4.1.3.-, 4.3.2.10, 2.4.2.-
   L-Glutamine + phosphoribulosylformimino-AICAR-phosphate -> D-erythro-imidazol-glycerol-phosphate + L-Glutamate + 2 H+ + AICAR  (cytosol)
   Rhea 24796, 24795; KEGG R04558; MetaNetX MNXR100811

10. 5-Amino-2-oxopentanoate:2-oxoglutarate aminotransferase, EC 2.6.1.9
   imidazole acetol-phosphate + L-Glutamate -> L-histidinol-phosphate + 2-Oxoglutarate  (cytosol)
   Rhea 23747; KEGG R03243; MetaNetX MNXR95852

11. L-Histidinol-phosphate phosphohydrolase, EC 3.1.3.15
   H2O + L-histidinol-phosphate -> L-Histidinol + Phosphate  (cytosol)
   Rhea 14466, 14468; KEGG R03013; MetaNetX MNXR100642

12. L-Histidinol:NAD+ oxidoreductase, EC 1.1.1.23
   NAD + L-Histidinol -> L-Histidinal + NADH + H+  (cytosol)
   Rhea 33802, 33800; KEGG R03012; MetaNetX MNXR107887

13. L-Histidinal:NAD+ oxidoreductase, EC 1.1.1.23
   H2O + NAD + L-Histidinal -> NADH + 2 H+ + L-Histidine  (cytosol)
   Rhea 33806, 33804; KEGG R01163; MetaNetX MNXR106847

14. L-histidine ammonia-lyase (urocanate-forming), EC 4.3.1.3
   L-Histidine -> NH3 + Urocanate  (cytosol)
   Genes: bin88.fa_assembly.RAST.CDS.1708 and bin88.fa_assembly.RAST.CDS.1708_mRNA
   Rhea 21235, 21233; KEGG R01168; MetaNetX MNXR100639

15. D-erythro-1-(Imidazol-4-yl)glycerol 3-phosphate hydro-lyase, EC 4.2.1.19
   D-erythro-imidazol-glycerol-phosphate -> H2O + imidazole acetol-phosphate  (cytosol)
   Rhea 11041, 11043; KEGG R03457; MetaNetX MNXR100813